One subsystem of ModelSeed_model_Methylomonas_koyamae (xinlia/BuildGEM), a genome-scale metabolic model of Methylomonas koyamae: 3 reactions and 7 genes.
The model file names no subsystems; reactions are grouped by the subsystem or pathway that their identifiers have in BiGG, VMH, KEGG or MetaCyc, so a group may be only a fragment of its pathway.

1. Sulfate adenyltransferase
   H2O + ATP + GTP + Sulfate -> Phosphate + PPi + GDP + H+ + APS  (cytosol)
   Genes: MKFW12EY_RS18105 and MKFW12EY_RS19100 and MKFW12EY_RS18085 and MKFW12EY_RS19105
   MetaNetX MNXR104241

2. O3-acetyl-L-serine:thiosulfate 2-amino-2-carboxyethyltransferase (reducing, L-cysteine-forming), EC 2.5.1.47, 2.5.1.49
   H2S2O3 + O-Acetyl-L-serine + trdrd -> Acetate + H+ + Sulfite + L-Cysteine + trdox  (cytosol)
   Genes: MKFW12EY_RS10690 and MKFW12EY_RS10470
   KEGG R04859; MetaNetX MNXR95636

3. phosphoadenylyl-sulfate reductase (glutaredoxin), EC 1.8.4.8
   3-phosphoadenylylsulfate + glutaredoxin (reduced) <-> Adenosine 3-5-bisphosphate + H+ + Sulfite + glutaredoxin (oxidized)  (cytosol)
   Genes: MKFW12EY_RS09365
   MetaNetX MNXR102377

Genes: MKFW12EY_RS18105, MKFW12EY_RS19100, MKFW12EY_RS18085, MKFW12EY_RS19105, MKFW12EY_RS10690, MKFW12EY_RS10470, MKFW12EY_RS09365

Subsystem: Cysteine Metabolism